FNEF8-bin_25_2 (celawson87/reverseEcology): Primary bile acid biosynthesis
Organism: an organism or community that the file does not name
6 reactions and 3 genes.
The model file names no subsystems; reactions are grouped by the subsystem or pathway that their identifiers have in BiGG, VMH, KEGG or MetaCyc, so a group may be only a fragment of its pathway.

- H2O + Taurochenodeoxycholate <=> Taurine + Chenodiol in the cytosol. chenodeoxycholoyltaurine amidohydrolase (EC 3.5.1.24, 3.5.1.74), encoded by FNEF8-bin_25_2_._CDS_._10010.
- H2O + Taurocholate <=> Taurine + Cholate in the cytosol. Taurocholate amidohydrolase (EC 3.5.1.24), encoded by FNEF8-bin_25_2_._CDS_._10010.
- H2O + Glycocholate <=> Glycine + Cholate in the cytosol. Glycocholate amidohydrolase (EC 3.5.1.24), encoded by FNEF8-bin_25_2_._CDS_._10010.
- H2O + Glycochenodeoxycholate <=> Glycine + Chenodiol in the cytosol. Glycochenodeoxycholate amidohydrolase (EC 3.5.1.24), encoded by FNEF8-bin_25_2_._CDS_._10010.
- NAD + 3alpha,7alpha,12alpha,24-Tetrahydroxy-5beta-cholestanoyl-CoA <=> NADH + H+ + 3alpha,7alpha,12alpha-Trihydroxy-5beta-24-oxocholestanoyl-CoA in the cytosol. 3alpha 7alpha 12alpha 24 tetrahydroxy 5beta cholestanoyl CoA NAD oxidoreductase (EC 1.1.1.35), encoded by FNEF8-bin_25_2_._CDS_._8623 or FNEF8-bin_25_2_._CDS_._8783.
- NAD + 3alpha,7alpha,24-Trihydroxy-5beta-cholestanoyl-CoA <=> NADH + H+ + 3alpha,7alpha-Dihydroxy-5beta-24-oxocholestanoyl-CoA in the cytosol. 3alpha 7alpha 24 trihydroxy 5beta cholestanoyl CoA NAD oxidoreductase (EC 1.1.1.35), encoded by FNEF8-bin_25_2_._CDS_._8623 or FNEF8-bin_25_2_._CDS_._8783.